# Cardiolipin Biosynthesis CL(i-12:0/13:0/i-18:0/22:0) (SMP0670202)

Organism: Rattus norvegicus
Category: Metabolite Pathway / Metabolic
Propagated by homology from SMP0228255

## Summary
Cardiolipin (CL) is an important component of the inner mitochondrial membrane where it constitutes about 20% of the total lipid composition. It is essential for the optimal function of numerous enzymes that are involved in mitochondrial energy metabolism (Wikipedia). Cardiolipin biosynthesis occurs mainly in the mitochondria, but there also exists an alternative synthesis route for CDP-diacylglycerol that takes place in the endoplasmic reticulum. This second route may supplement this pathway. All membrane-localized enzymes are coloured dark green in the image. First, dihydroxyacetone phosphate (or glycerone phosphate) from glycolysis is used by the cytosolic enzyme glycerol-3-phosphate dehydrogenase [NAD(+)] to synthesize sn-glycerol 3-phosphate. Second, the mitochondrial outer membrane enzyme glycerol-3-phosphate acyltransferase esterifies an acyl-group to the sn-1 position of sn-glycerol 3-phosphate to form 1-acyl-sn-glycerol 3-phosphate (lysophosphatidic acid or LPA). Third, the enzyme 1-acyl-sn-glycerol-3-phosphate acyltransferase converts LPA into phosphatidic acid (PA or 1,2-diacyl-sn-glycerol 3-phosphate) by esterifying an acyl-group to the sn-2 position of the glycerol backbone. PA is then transferred to the inner mitochondrial membrane to continue cardiolipin synthesis. Fourth, magnesium-dependent phosphatidate cytidylyltransferase catalyzes the conversion of PA into CDP-diacylglycerol. Fifth, CDP-diacylglycerol--glycerol-3-phosphate 3-phosphatidyltransferase synthesizes phosphatidylglycerophosphate (PGP). Sixth, phosphatidylglycerophosphatase and protein-tyrosine phosphatase dephosphorylates PGP to form phosphatidylglycerol (PG). Last, cardiolipin synthase catalyzes the synthesis of cardiolipin by transferring a phosphatidyl group from a second CDP-diacylglycerol to PG. It requires a divalent metal cation cofactor.

## References
PMID 15057822, PMID 22673903, PMID 15489334, PMID 15632090